Fatty acid activation in Desulfovibrio piger ATCC 29098
Subsystem of Desulfovibrio piger ATCC 29098 (cgj-tang/MAMBO_MCMC_run), a genome-scale metabolic model of Desulfovibrio piger ATCC 29098. It holds 4 reactions and 4 genes.
The model file names no subsystems; reactions are grouped by the subsystem or pathway that their identifiers have in BiGG, VMH, KEGG or MetaCyc, so a group may be only a fragment of its pathway.

1. fatty-acid--CoA ligase (hexadecanoate) (FACOAL160), EC 6.2.1.3
   ATP + CoA + Hexadecanoate (n-C16:0) <=> AMP + Palmitoyl-CoA (n-C16:0CoA) + Diphosphate  (cytosol)
   Genes: 0000000.0.peg.1398 or 0000000.0.peg.2121 or 0000000.0.peg.449 or 0000000.0.peg.96

2. fatty-acid--CoA ligase (hexadecenoate) (FACOAL161), EC 3.1.2.14
   ATP + CoA + Hexadecenoate (n-C16:1) <=> AMP + Hexadecenoyl-CoA (n-C16:1CoA) + Diphosphate  (cytosol)
   Genes: 0000000.0.peg.1398 or 0000000.0.peg.2121 or 0000000.0.peg.449 or 0000000.0.peg.96

3. fatty-acid--CoA ligase (octadecanoate) (FACOAL180), EC 6.2.1.3
   ATP + CoA + octadecanoate (n-C18:0) <=> AMP + Diphosphate + Stearoyl-CoA (n-C18:0CoA)  (cytosol)
   Genes: 0000000.0.peg.1398 or 0000000.0.peg.2121 or 0000000.0.peg.449 or 0000000.0.peg.96

4. fatty-acid--CoA ligase (octadecenoate) (FACOAL181), EC 6.2.1.3
   ATP + CoA + octadecenoate (n-C18:1) <=> AMP + Octadecenoyl-CoA (n-C18:1CoA) + Diphosphate  (cytosol)
   Genes: 0000000.0.peg.1398 or 0000000.0.peg.2121 or 0000000.0.peg.449 or 0000000.0.peg.96

Genes: 0000000.0.peg.1398, 0000000.0.peg.2121, 0000000.0.peg.449, 0000000.0.peg.96